Glycine, serine, alanine, and threonine metabolism in Clostridium botulinum A2 str Kyoto
Subsystem of AGORA2 Clostridium botulinum A2 str Kyoto, a genome-scale metabolic model of Clostridium botulinum A2 str Kyoto, version 2.01. It holds 20 reactions and 32 genes.

- 3,4-Dihydroxypyridine + O-Acetyl-L-serine <=> 3-(3,4-Dihydroxypyridin-1-yl)-L-alanine + Acetate + 2 proton in the cytosol. O3-Acetyl-L-serine acetate-lyase (adding 3,4-dihydroxypyridin-1-yl), encoded by CLM_RS14355 or CLM_RS14555.
- L-aspartate + ATP => 4-Phospho-L-aspartate + ADP in the cytosol. aspartate kinase, irreversible, encoded by 536232.3.1758.peg or 536232.3.2556.peg or 536232.3.3574.peg.
- L-Aspartate 4-semialdehyde + Nicotinamide adenine dinucleotide phosphate + hydrogenphosphate <=> 4-Phospho-L-aspartate + proton + Nicotinamide adenine dinucleotide phosphate - reduced in the cytosol. aspartate-semialdehyde dehydrogenase (EC 1.2.1.11), encoded by 536232.3.3386_2.peg.
- Choline + Nicotinamide adenine dinucleotide => betaine aldehyde + proton + Nicotinamide adenine dinucleotide - reduced in the cytosol. choline dehydrogenase (EC 1.1.1.-, 1.1.1.1), encoded by WP_012704551.1 or WP_003358495.1 or CLM_RS01935.
- L-homoserine + Nicotinamide adenine dinucleotide <=> L-Aspartate 4-semialdehyde + proton + Nicotinamide adenine dinucleotide - reduced in the cytosol. homoserine dehydrogenase (NADH) (EC 1.1.1.3), encoded by 536232.3.1759.peg or 536232.3.1962.peg.
- L-homoserine + Nicotinamide adenine dinucleotide phosphate <=> L-Aspartate 4-semialdehyde + proton + Nicotinamide adenine dinucleotide phosphate - reduced in the cytosol. homoserine dehydrogenase (NADPH) (EC 1.1.1.3), encoded by 536232.3.1759.peg or 536232.3.1962.peg.
- ATP + L-homoserine => ADP + proton + O-phosphonato-L-homoserine(2-) in the cytosol. homoserine kinase (EC 2.7.1.39), encoded by 536232.3.1757_6.peg.
- Water + O-phosphonato-L-homoserine(2-) => hydrogenphosphate + L-threonine in the cytosol. Threonine Synthase (EC 4.2.3.1), encoded by 536232.3.1028.peg or 536232.3.1756.peg.
- L-threonine => Acetaldehyde + Glycine in the cytosol. Threonine aldolase, encoded by 536232.3.2305.peg.
- Glycine + proton + Lipoylprotein => S-Aminomethyldihydrolipoylprotein + Carbon dioxide in the cytosol. glycine-cleavage complex (EC 1.4.4.2), encoded by CLM_RS03840 or CLM_RS03835.
- S-Aminomethyldihydrolipoylprotein + 5,6,7,8-Tetrahydrofolate => Dihydrolipolprotein + 5,10-Methylenetetrahydrofolate + Ammonium in the cytosol. glycine cleavage complex (EC 2.1.2.10), encoded by (CLM_RS03825 and CLM_RS03830) or (WP_012705191.1 or CLM_RS15430).
- Dihydrolipolprotein + Nicotinamide adenine dinucleotide => proton + Lipoylprotein + Nicotinamide adenine dinucleotide - reduced in the cytosol. glycine-cleavage complex (EC 1.8.1.4), encoded by CLM_RS03845 or (CLM_RS03830 and unknown gene) or (CLM_RS03835 and CLM_RS03840 and CLM_RS03830).
- Nicotinamide adenine dinucleotide + L-threonine => L-2-amino-3-oxobutanoic acid + proton + Nicotinamide adenine dinucleotide - reduced in the cytosol. L-threonine dehydrogenase (EC 1.1.1.103), encoded by 536232.3.2225.peg.
- L-threonine => 2-Oxobutanoate + Ammonium in the cytosol. L-Threonine Deaminase (EC 4.3.1.19), encoded by 536232.3.3759_1.peg.
- 3-Phospho-D-glycerate + Nicotinamide adenine dinucleotide <=> 3-phosphonatooxypyruvate(3-) + proton + Nicotinamide adenine dinucleotide - reduced in the cytosol. 3-Phospho-D-glycerateNAD+ 2-oxidoreductase (EC 1.1.1.95), encoded by 536232.3.1182.peg.
- Water + O-Phospho-L-serine => hydrogenphosphate + L-serine in the cytosol. Phosphoserine Phosphatase (L-Serine) (EC 3.1.3.3), encoded by 536232.3.1139_4.peg or 536232.3.2969_4.peg.
- Hydrogen sulfide + L-serine => L-cysteine + Water in the cytosol. L-Serine hydro-lyase (adding homocysteine), encoded by CLM_RS04045.
- L-serine + 5,6,7,8-Tetrahydrofolate => Glycine + Water + 5,10-Methylenetetrahydrofolate in the cytosol. glycine hydroxymethyltransferase, encoded by 536232.3.2749.peg.
- Pyruvate + L-serine <=> L-alanine + 3-hydroxypyruvate in the cytosol. serine-pyruvate aminotransferase (EC 2.6.1.51), encoded by unknown gene and (CLM_RS10605 or CLM_RS06040).
- Water + O2 + Sarcosine => formaldehyde + Glycine + Hydrogen peroxide in the cytosol. sarcosine oxidase (EC 1.5.3.1), encoded by unknown gene and CLM_RS17760.